EMBL GEMs Paenibacillus barengoltzii G22: Threonine and Lysine Metabolism
Organism: Paenibacillus barengoltzii G22
12 reactions and 16 genes.
The model file names no subsystems; reactions are grouped by the subsystem or pathway that their identifiers have in BiGG, VMH, KEGG or MetaCyc, so a group may be only a fragment of its pathway.

1. Aspartate kinase (ASPK), EC 2.7.2.4
   L-Aspartate + ATP <-> 4-Phospho-L-aspartate + ADP  (cytosol)
   Genes: C812_RS05580 [WP_016311698_1] or dapG [WP_016312392_1]

2. Homoserine dehydrogenase (NADPH) (HSDy), EC 1.1.1.3
   L-Homoserine + NADP+ <-> L-Aspartate 4-semialdehyde + H+ + NADPH  (cytosol)
   Genes: C812_RS02605 [WP_016311134_1]

3. Dihydrodipicolinate synthase (DHDPS)
   L-Aspartate 4-semialdehyde + Pyruvate -> 2,3-Dihydrodipicolinate + H+ + 2 H2O  (cytosol)
   Genes: WP_036625250.1

4. Dihydrodipicolinate reductase (NADPH) (DHDPRy), EC 1.3.1.26
   2,3-Dihydrodipicolinate + H+ + NADPH -> NADP+ + 2,3,4,5-Tetrahydrodipicolinate  (cytosol)
   Genes: dapB [WP_016311832_1]

5. Tetrahydrodipicolinate succinylase (THDPS), EC 2.3.1.117
   H2O + Succinyl-CoA + 2,3,4,5-Tetrahydrodipicolinate -> CoA + N-Succinyl-2-L-amino-6-oxoheptanedioate  (cytosol)
   Genes: C812_RS17410 [WP_016313980_1] or WP_036625728.1

6. Succinyldiaminopimelate transaminase (SDPTA), EC 2.6.1.17
   2-Oxoglutarate + N-Succinyl-LL-2,6-diaminoheptanedioate <-> L-Glutamate + N-Succinyl-2-L-amino-6-oxoheptanedioate  (cytosol)
   Genes: C812_RS04660 [WP_016311532_1] or C812_RS16020 [WP_016313696_1]

7. Homoserine kinase (HSK), EC 2.7.1.39
   ATP + L-Homoserine -> ADP + H+ + O-Phospho-L-homoserine  (cytosol)
   Genes: thrB [WP_016311136_1] or C812_RS08935 [WP_016312345_1]

8. Threonine synthase (THRS), EC 4.2.3.1
   H2O + O-Phospho-L-homoserine -> Phosphate + L-Threonine  (cytosol)
   Genes: thrC [WP_016311135_1]

9. Succinyl-diaminopimelate desuccinylase (SDPDS), EC 3.5.1.18
   H2O + N-Succinyl-LL-2,6-diaminoheptanedioate -> LL-2,6-Diaminoheptanedioate + Succinate  (cytosol)

10. Diaminopimelate epimerase (DAPE), EC 5.1.1.7
   LL-2,6-Diaminoheptanedioate <-> Meso-2,6-Diaminoheptanedioate  (cytosol)
   Genes: dapF [WP_016311611_1]

11. Diaminopimelate decarboxylase (DAPDC), EC 4.1.1.20
   Meso-2,6-Diaminoheptanedioate + H+ -> CO2 + L-Lysine  (cytosol)
   Genes: lysA [WP_016311748_1] or C812_RS14445 [WP_016313397_1]

12. Lysine decarboxylase (LYSDC), EC 4.1.1.18
   H+ + L-Lysine -> 1,5-Diaminopentane + CO2  (cytosol)
   Genes: C812_RS21410 [WP_016314720_1]

Genes: C812_RS05580, dapG, lysA, C812_RS14445, dapF, dapB, WP_036625250.1, C812_RS02605, thrB, C812_RS08935, C812_RS21410, C812_RS04660, C812_RS16020, C812_RS17410, WP_036625728.1, thrC